Path2Models BMID000000141407: Naphthalene degradation
Organism: Nitrosomonas europaea (strain ATCC 19718 / NBRC 14298)
2 reactions and 2 genes.
The model assigns no subsystems; reactions are grouped by the KEGG pathway of their KEGG reaction, so a group may be only a fragment of its pathway. Arrows are two-way because the pipeline did not curate directions.

- H(+) + NADH(2-) + 1-naphthaldehyde <=> (1-naphthyl)methanol + NAD(+) in the intracellular. 1-hydroxymethylnaphthalene:NAD+ oxidoreductase (EC 1.1.1.1), encoded by NE0620 or NE0907. KEGG R06917.
- H(+) + NADH(2-) + 2-naphthaldehyde <=> (2-naphthyl)methanol + NAD(+) in the intracellular. (2-naphthyl)methanol:NAD+ oxidoreductase (EC 1.1.1.1, 1.1.1.90), encoded by NE0620 or NE0907. KEGG R06927.

Genes: NE0620, NE0907